bin3.mdl (vicru93/Community-scale-metabolic-modelling-in-AD): Transport, extracellular
Organism: an organism or community that the file does not name
10 reactions and 6 genes.
The model file names no subsystems; reactions are grouped by the subsystem or pathway that their identifiers have in BiGG, VMH, KEGG or MetaCyc, so a group may be only a fragment of its pathway.

1. Na+/Proline-L symporter (rxn05221_c0)
   L-Proline [extracellular space] + Na+ [extracellular space] ⇌ L-Proline [cytosol] + Na+ [cytosol]
   Genes: bin3.fa_assembly.RAST.CDS.1267

2. phosphate transport in/out via three Na+ symporter (rxn05313_c0), EC 2.A.58.-.-
   Phosphate [extracellular space] + 3 Na+ [extracellular space] → Phosphate [cytosol] + 3 Na+ [cytosol]
   Genes: bin3.fa_assembly.RAST.CDS.1705_mRNA and bin3.fa_assembly.RAST.CDS.1705

3. Hypoxanthine ion-coupled transport (rxn05201_c0)
   H+ [extracellular space] + HYXN [extracellular space] ⇌ H+ [cytosol] + HYXN [cytosol]
   Genes: bin3.fa_assembly.RAST.CDS.1210

4. Uracil permease (rxn05197_c0), EC 2.A.40.-.-
   H+ [extracellular space] + Uracil [extracellular space] ⇌ H+ [cytosol] + Uracil [cytosol]
   Genes: bin3.fa_assembly.RAST.CDS.1577_mRNA and bin3.fa_assembly.RAST.CDS.1577

5. Methanol diffusion (rxn10570_c0)
   Methanol [extracellular space] ⇌ Methanol [cytosol]

6. CO2 transporter via diffusion (rxn05467_c0)
   CO2 [extracellular space] ⇌ CO2 [cytosol]

7. acetaldehyde transport via diffusion (extracellular to periplasm) (rxn08032_c0)
   Acetaldehyde [cytosol] ⇌ Acetaldehyde [extracellular space]

8. sulfite transport via diffusion (extracellular to periplasm) (rxn09260_c0)
   Sulfite [cytosol] ⇌ Sulfite [extracellular space]

9. S-adenosylmethionine permease SAM3 (rxn09696_c0)
   S-Adenosyl-L-methionine [extracellular space] + H+ [extracellular space] → S-Adenosyl-L-methionine [cytosol] + H+ [cytosol]

10. NADP transporter (rxn13360_c0)
   NADP [extracellular space] → NADP [cytosol]

Genes: bin3.fa_assembly.RAST.CDS.1267, bin3.fa_assembly.RAST.CDS.1705_mRNA, bin3.fa_assembly.RAST.CDS.1705, bin3.fa_assembly.RAST.CDS.1210, bin3.fa_assembly.RAST.CDS.1577_mRNA, bin3.fa_assembly.RAST.CDS.1577